A KEGG organism pathway
Organism: Enterobacter sp. 638 (Prokaryotes > Bacteria > Enterobacteria > Enterobacter)
Projected from a reference pathway through KEGG orthologs, so not all of it need apply to this organism.

Interactions and regulation (reference wiring, genes placed by orthology):
* Ent638_3027 [iscS] activates Ent638_3017 [TST].
* Ent638_3027 [iscS] activates Ent638_3877 [tusA].
* Ent638_3877 [tusA] activates Ent638_3762 [tusD].
* Ent638_3762 [tusD] activates Ent638_3761 [tusC] and Ent638_1481 [tusE].
* Ent638_1481 [tusE] activates Ent638_1646 [mnmA] by binding.
* Ent638_1276 [moaD] binds Ent638_1320 [moeB].
* Ent638_1276 [moaD] activates Ent638_1277 [MOCS2B].
* Ent638_1690 [ynjE] is linked to Ent638_3027 [iscS] (relation type not given).
* Ent638_3027 [iscS] activates Ent638_1320 [moeB].
* Ent638_3760 [tusB] activates Ent638_3761 [tusC].
* Ent638_3027 [iscS] activates Ent638_0890 [thiI].
* Ent638_0890 [thiI] binds Ent638_0205 [thiF].
* Ent638_0204 [thiS] activates Ent638_0205 [thiF].

Genes:
* Ent638_3027: cysteine desulfurase IscS [K04487; EC 2.8.1.7]
* Ent638_3017: 3-mercaptopyruvate sulfurtransferase [K01011; EC 2.8.1.1, 2.8.1.2]
* Ent638_3877: SirA family protein [K04085; EC 2.8.1.-]
* Ent638_3760: DsrH family protein [K07237]
* Ent638_3761: DsrE family protein [K07236]
* Ent638_3762: DsrE family protein [K07235; EC 2.8.1.-]
* Ent638_1481: DsrC family protein [K11179; EC 2.8.1.-]
* Ent638_1646: tRNA (5-methylaminomethyl-2-thiouridylate)-methyltransferase [K00566; EC 2.8.1.13]
* Ent638_1277: molybdopterin synthase subunit MoaE [K03635; EC 2.8.1.12]
* Ent638_1273: GTP cyclohydrolase subunit MoaA [K03639; EC 4.1.99.22]
* Ent638_1276: molybdopterin synthase subunit MoaD [K03636]
* Ent638_1690: thiosulfate sulfurtransferase [K21028; EC 2.8.1.11]
* Ent638_1320: [molybdopterin synthase] sulfurylase [K21029; EC 2.7.7.80]
* Ent638_1275: GTP cyclohydrolase subunit MoaC [K03637; EC 4.6.1.17]
* Ent638_0571: molybdopterin adenylyltransferase [K03831; EC 2.7.7.75]
* Ent638_1274: molybdenum cofactor biosynthesis protein B [K03638; EC 2.7.7.75]
* Ent638_0890: [ThiS-adenylate] sulfurtransferase [K03151; EC 2.8.1.4]
* Ent638_0204: sulfur carrier protein ThiS [K03154]
* Ent638_0205: [sulfur carrier protein ThiS] adenylyltransferase [K03148; EC 2.7.7.73]

Name of this pathway: Sulfur relay system - Enterobacter sp. 638
KEGG pathway ent04122
Class: Genetic Information Processing > Folding, sorting and degradation

Ubiquitin and ubiquitin-like proteins (Ubls) are signalling messengers that control many cellular functions, such as cell proliferation, apoptosis, and DNA repair. It is suggested that Ub-protein modification evolved from prokaryotic sulfurtransfer systems. Molybdenum cofactor (Moco) and thiamin are sulfur-containing cofactors whose biosynthesis includes a key sulfur transfer step that uses unique sulfur carrier proteins, MoaD and ThiS. Ubiquitin, MoaD, and ThiS are all structurally related proteins whose C-termini are activated through adenylation by homologous E1-like enzymes. s2T biosynthesis may share similar chemistry with Moco and thiamin synthesis. In Saccharomyces cerevisiae, Urm1 and Uba4 function as part of a ubl protein conjugation system, though they have sequence homology to bacterial sulfur-transfer enzymes and the ability to function in sulfur transfer.
